MGYG000313469.gff (ParkinsonLab/ChickenGIT_modeling), a genome-scale metabolic model of an organism or community that the file does not name: subsystems with one or two reactions (part 1 of 2)

1. ATP phosphohydrolase (protein-secreting), EC 7.1.2.2, 3.6.3.14
   H2O + ATP => ADP + Phosphate + H+  (cytosol)
   Genes: (MGYG000313469_64_4379_3015 and (MGYG000313469_64_6754_5336 or MGYG000313469_7_24129_22396)) or MGYG000313469_11_12878_12135 or MGYG000313469_73_9722_11167 or MGYG000313469_83_4839_6290 or MGYG000313469_86_4358_5500
Subsystem: PWY2B4Q-9

1. ATP phosphohydrolase (protein-secreting), EC 7.1.2.2, 3.6.3.14
   H2O + ATP => ADP + Phosphate + H+  (cytosol)
   Genes: (MGYG000313469_64_4379_3015 and (MGYG000313469_64_6754_5336 or MGYG000313469_7_24129_22396)) or MGYG000313469_11_12878_12135 or MGYG000313469_73_9722_11167 or MGYG000313469_83_4839_6290 or MGYG000313469_86_4358_5500
2. ATP phosphohydrolase (ferric-ion-transporting), EC 3.6.3.30, 7.2.2.e
   H2O [cytosol] + ATP [cytosol] + fe3 [extracellular space] => ADP [cytosol] + Phosphate [cytosol] + H+ [cytosol] + fe3 [cytosol]
   Genes: MGYG000313469_1_11765_10677 or MGYG000313469_26_11547_10156 or MGYG000313469_5_35457_37427 or MGYG000313469_91_2340_172
Subsystem: arsenate detoxification III (mycothiol)

1. ATP phosphohydrolase (protein-secreting), EC 7.1.2.2, 3.6.3.14
   H2O + ATP => ADP + Phosphate + H+  (cytosol)
   Genes: (MGYG000313469_64_4379_3015 and (MGYG000313469_64_6754_5336 or MGYG000313469_7_24129_22396)) or MGYG000313469_11_12878_12135 or MGYG000313469_73_9722_11167 or MGYG000313469_83_4839_6290 or MGYG000313469_86_4358_5500
2. xenobiotic-transporting ATPase, EC 7.6.2.2, 3.6.3.44
   H2O [cytosol] + ATP [cytosol] + Puromycin [cytosol] => ADP [cytosol] + Phosphate [cytosol] + H+ [cytosol] + Puromycin [extracellular space]
   Genes: MGYG000313469_46_12234_10477 or MGYG000313469_73_9722_11167 or MGYG000313469_83_4839_6290
Subsystem: oleandomycin activation/inactivation

1. ATP phosphohydrolase (protein-secreting), EC 7.1.2.2, 3.6.3.14
   H2O + ATP => ADP + Phosphate + H+  (cytosol)
   Genes: (MGYG000313469_64_4379_3015 and (MGYG000313469_64_6754_5336 or MGYG000313469_7_24129_22396)) or MGYG000313469_11_12878_12135 or MGYG000313469_73_9722_11167 or MGYG000313469_83_4839_6290 or MGYG000313469_86_4358_5500
Subsystem: poly(ribitol phosphate) wall teichoic acid biosynthesis I (B. subtilis)

1. ATP phosphohydrolase (protein-secreting), EC 7.1.2.2, 3.6.3.14
   H2O + ATP => ADP + Phosphate + H+  (cytosol)
   Genes: (MGYG000313469_64_4379_3015 and (MGYG000313469_64_6754_5336 or MGYG000313469_7_24129_22396)) or MGYG000313469_11_12878_12135 or MGYG000313469_73_9722_11167 or MGYG000313469_83_4839_6290 or MGYG000313469_86_4358_5500
Subsystem: poly(ribitol phosphate) wall teichoic acid biosynthesis II (S. aureus)

1. ATP phosphohydrolase (protein-secreting), EC 7.1.2.2, 3.6.3.14
   H2O + ATP => ADP + Phosphate + H+  (cytosol)
   Genes: (MGYG000313469_64_4379_3015 and (MGYG000313469_64_6754_5336 or MGYG000313469_7_24129_22396)) or MGYG000313469_11_12878_12135 or MGYG000313469_73_9722_11167 or MGYG000313469_83_4839_6290 or MGYG000313469_86_4358_5500
Subsystem: poly(3-O-beta-D-glucopyranosyl-N-acetylgalactosamine 1-phosphate) wall teichoic acid biosynthesis

1. ATP phosphohydrolase (protein-secreting), EC 7.1.2.2, 3.6.3.14
   H2O + ATP => ADP + Phosphate + H+  (cytosol)
   Genes: (MGYG000313469_64_4379_3015 and (MGYG000313469_64_6754_5336 or MGYG000313469_7_24129_22396)) or MGYG000313469_11_12878_12135 or MGYG000313469_73_9722_11167 or MGYG000313469_83_4839_6290 or MGYG000313469_86_4358_5500
2. ATP phosphohydrolase (ferric-ion-transporting), EC 3.6.3.30, 7.2.2.e
   H2O [cytosol] + ATP [cytosol] + fe3 [extracellular space] => ADP [cytosol] + Phosphate [cytosol] + H+ [cytosol] + fe3 [cytosol]
   Genes: MGYG000313469_1_11765_10677 or MGYG000313469_26_11547_10156 or MGYG000313469_5_35457_37427 or MGYG000313469_91_2340_172
Subsystem: arsenate detoxification II

1. ATP phosphohydrolase (protein-secreting), EC 7.1.2.2, 3.6.3.14
   H2O + ATP => ADP + Phosphate + H+  (cytosol)
   Genes: (MGYG000313469_64_4379_3015 and (MGYG000313469_64_6754_5336 or MGYG000313469_7_24129_22396)) or MGYG000313469_11_12878_12135 or MGYG000313469_73_9722_11167 or MGYG000313469_83_4839_6290 or MGYG000313469_86_4358_5500
2. ATP phosphohydrolase (ferric-ion-transporting), EC 3.6.3.30, 7.2.2.e
   H2O [cytosol] + ATP [cytosol] + fe3 [extracellular space] => ADP [cytosol] + Phosphate [cytosol] + H+ [cytosol] + fe3 [cytosol]
   Genes: MGYG000313469_1_11765_10677 or MGYG000313469_26_11547_10156 or MGYG000313469_5_35457_37427 or MGYG000313469_91_2340_172
Subsystem: roxarsone degradation I

1. ATP phosphohydrolase (protein-secreting), EC 7.1.2.2, 3.6.3.14
   H2O + ATP => ADP + Phosphate + H+  (cytosol)
   Genes: (MGYG000313469_64_4379_3015 and (MGYG000313469_64_6754_5336 or MGYG000313469_7_24129_22396)) or MGYG000313469_11_12878_12135 or MGYG000313469_73_9722_11167 or MGYG000313469_83_4839_6290 or MGYG000313469_86_4358_5500
Subsystem: PWY-8421

1. ATP phosphohydrolase (protein-secreting), EC 7.1.2.2, 3.6.3.14
   H2O + ATP => ADP + Phosphate + H+  (cytosol)
   Genes: (MGYG000313469_64_4379_3015 and (MGYG000313469_64_6754_5336 or MGYG000313469_7_24129_22396)) or MGYG000313469_11_12878_12135 or MGYG000313469_73_9722_11167 or MGYG000313469_83_4839_6290 or MGYG000313469_86_4358_5500
Subsystem: PWY-8422

1. ATP phosphohydrolase (protein-secreting), EC 7.1.2.2, 3.6.3.14
   H2O + ATP => ADP + Phosphate + H+  (cytosol)
   Genes: (MGYG000313469_64_4379_3015 and (MGYG000313469_64_6754_5336 or MGYG000313469_7_24129_22396)) or MGYG000313469_11_12878_12135 or MGYG000313469_73_9722_11167 or MGYG000313469_83_4839_6290 or MGYG000313469_86_4358_5500
Subsystem: PWY-8423

1. ATP phosphohydrolase (protein-secreting), EC 7.1.2.2, 3.6.3.14
   H2O + ATP => ADP + Phosphate + H+  (cytosol)
   Genes: (MGYG000313469_64_4379_3015 and (MGYG000313469_64_6754_5336 or MGYG000313469_7_24129_22396)) or MGYG000313469_11_12878_12135 or MGYG000313469_73_9722_11167 or MGYG000313469_83_4839_6290 or MGYG000313469_86_4358_5500
Subsystem: poly(glycerol phosphate) wall teichoic acid biosynthesis

1. ATP phosphohydrolase (protein-secreting), EC 7.1.2.2, 3.6.3.14
   H2O + ATP => ADP + Phosphate + H+  (cytosol)
   Genes: (MGYG000313469_64_4379_3015 and (MGYG000313469_64_6754_5336 or MGYG000313469_7_24129_22396)) or MGYG000313469_11_12878_12135 or MGYG000313469_73_9722_11167 or MGYG000313469_83_4839_6290 or MGYG000313469_86_4358_5500
2. phosphate-transporting ATPase, EC 3.6.3.27, 3.A.1.7.-, 7.3.2.1
   H2O [cytosol] + ATP [cytosol] + Phosphate [extracellular space] => ADP [cytosol] + 2 Phosphate [cytosol] + H+ [cytosol]
   Genes: MGYG000313469_11_12878_12135 or MGYG000313469_13_17359_18357 or MGYG000313469_1_11780_10749 or MGYG000313469_86_4358_5500
Subsystem: PI-ABC-TRANS

1. ATP phosphohydrolase (protein-secreting), EC 7.1.2.2, 3.6.3.14
   H2O + ATP => ADP + Phosphate + H+  (cytosol)
   Genes: (MGYG000313469_64_4379_3015 and (MGYG000313469_64_6754_5336 or MGYG000313469_7_24129_22396)) or MGYG000313469_11_12878_12135 or MGYG000313469_73_9722_11167 or MGYG000313469_83_4839_6290 or MGYG000313469_86_4358_5500
2. Na+ F1FO ATP synthase, EC 7.2.2.1, 3.6.3.15
   ADP [cytosol] + Phosphate [cytosol] + H+ [cytosol] + 4 Na+ [extracellular space] => H2O [cytosol] + ATP [cytosol] + 4 Na+ [cytosol]
   Genes: MGYG000313469_64_4367_3018 and MGYG000313469_64_6754_5336
Subsystem: NA-F0F1ATPSYN

1. Formate:NADP+ oxidoreductase, EC 1.17.1.10
   NADP + Formate => NADPH + CO2  (cytosol)
Subsystem: carbon tetrachloride degradation II

1. polyphosphate kinase, EC 2.7.4.1
   ATP + PPi <=> ADP + Triphosphate  (cytosol)
   Genes: MGYG000313469_38_16237_18255
2. polyphosphate kinase, EC 2.7.4.1
   ATP + Phosphate => ADP + PPi  (cytosol)
   Genes: MGYG000313469_38_16237_18255
Subsystem: polyphosphate metabolism

1. ATP:nicotinamide-nucleotide adenylyltransferase, EC 2.7.7.18
   ATP + Nicotinamide ribonucleotide <=> PPi + NAD  (cytosol)
2. ATP:nicotinamide-nucleotide adenylyltransferase, EC 2.7.7.18
   ATP + Nicotinate ribonucleotide <=> PPi + Deamido-NAD  (cytosol)
Subsystem: NAD biosynthesis III (from nicotinamide)

1. ATP:nicotinamide-nucleotide adenylyltransferase, EC 2.7.7.18
   ATP + Nicotinamide ribonucleotide <=> PPi + NAD  (cytosol)
2. ATP:nicotinamide-nucleotide adenylyltransferase, EC 2.7.7.18
   ATP + Nicotinate ribonucleotide <=> PPi + Deamido-NAD  (cytosol)
Subsystem: NAD salvage pathway IV (from nicotinamide riboside)

1. Carbon-dioxide:ammonia ligase (ADP-forming,carbamate-phosphorylating), EC 6.3.4.16, 2.7.2.5
   H2O + 2 ATP + CO2 + NH3 => 2 ADP + Phosphate + 3 H+ + Carbamoylphosphate  (cytosol)
   Genes: MGYG000313469_9_15228_18413
Subsystem: guadinomine B biosynthesis

1. ATP:L-methionine S-adenosyltransferase, EC 2.5.1.6, 2.4.2.13
   H2O + ATP + L-Methionine => Phosphate + H+ + PPi + S-Adenosyl-L-methionine  (cytosol)
   Genes: MGYG000313469_110_2012_855
2. ATP:L-selenomethione S-adenosyltransferase, EC 2.5.1.6, 2.4.2.13
   H2O + ATP + Selenomethionine => Phosphate + H+ + PPi + Se-Adenosylselenomethionine  (cytosol)
   Genes: MGYG000313469_110_2012_855
Subsystem: L-methionine degradation I (to L-homocysteine)

1. ATP:L-methionine S-adenosyltransferase, EC 2.5.1.6, 2.4.2.13
   H2O + ATP + L-Methionine => Phosphate + H+ + PPi + S-Adenosyl-L-methionine  (cytosol)
   Genes: MGYG000313469_110_2012_855
2. ATP:L-selenomethione S-adenosyltransferase, EC 2.5.1.6, 2.4.2.13
   H2O + ATP + Selenomethionine => Phosphate + H+ + PPi + Se-Adenosylselenomethionine  (cytosol)
   Genes: MGYG000313469_110_2012_855
Subsystem: S-adenosyl-L-methionine cycle II

1. ATP:L-methionine S-adenosyltransferase, EC 2.5.1.6, 2.4.2.13
   H2O + ATP + L-Methionine => Phosphate + H+ + PPi + S-Adenosyl-L-methionine  (cytosol)
   Genes: MGYG000313469_110_2012_855
2. ATP:L-selenomethione S-adenosyltransferase, EC 2.5.1.6, 2.4.2.13
   H2O + ATP + Selenomethionine => Phosphate + H+ + PPi + Se-Adenosylselenomethionine  (cytosol)
   Genes: MGYG000313469_110_2012_855
Subsystem: S-adenosyl-L-methionine salvage I

1. ATP:L-methionine S-adenosyltransferase, EC 2.5.1.6, 2.4.2.13
   H2O + ATP + L-Methionine => Phosphate + H+ + PPi + S-Adenosyl-L-methionine  (cytosol)
   Genes: MGYG000313469_110_2012_855
2. ATP:L-selenomethione S-adenosyltransferase, EC 2.5.1.6, 2.4.2.13
   H2O + ATP + Selenomethionine => Phosphate + H+ + PPi + Se-Adenosylselenomethionine  (cytosol)
   Genes: MGYG000313469_110_2012_855
Subsystem: S-adenosyl-L-methionine biosynthesis

1. ATP:L-methionine S-adenosyltransferase, EC 2.5.1.6, 2.4.2.13
   H2O + ATP + L-Methionine => Phosphate + H+ + PPi + S-Adenosyl-L-methionine  (cytosol)
   Genes: MGYG000313469_110_2012_855
2. ATP:L-selenomethione S-adenosyltransferase, EC 2.5.1.6, 2.4.2.13
   H2O + ATP + Selenomethionine => Phosphate + H+ + PPi + Se-Adenosylselenomethionine  (cytosol)
   Genes: MGYG000313469_110_2012_855
Subsystem: PWY-6151-GS

1. AMP:diphosphate phospho-D-ribosyltransferase, EC 2.4.2.8
   PRPP + Adenine => H+ + AMP + PPi  (cytosol)
   Genes: MGYG000313469_18_17772_18308
2. GMP:diphosphate 5-phospho-alpha-D-ribosyltransferase, EC 2.4.2.22
   PRPP + Guanine => H+ + PPi + GMP  (cytosol)
   Genes: MGYG000313469_18_17772_18308
Subsystem: adenine and adenosine salvage II

1. AMP:diphosphate phospho-D-ribosyltransferase, EC 2.4.2.8
   PRPP + Adenine => H+ + AMP + PPi  (cytosol)
   Genes: MGYG000313469_18_17772_18308
2. GMP:diphosphate 5-phospho-alpha-D-ribosyltransferase, EC 2.4.2.22
   PRPP + Guanine => H+ + PPi + GMP  (cytosol)
   Genes: MGYG000313469_18_17772_18308
Subsystem: (aminomethyl)phosphonate degradation

1. AMP:diphosphate phospho-D-ribosyltransferase, EC 2.4.2.8
   PRPP + Adenine => H+ + AMP + PPi  (cytosol)
   Genes: MGYG000313469_18_17772_18308
2. GMP:diphosphate 5-phospho-alpha-D-ribosyltransferase, EC 2.4.2.22
   PRPP + Guanine => H+ + PPi + GMP  (cytosol)
   Genes: MGYG000313469_18_17772_18308
Subsystem: glyphosate degradation III

1. (S)-malate:NAD+ oxidoreductase (decarboxylating), EC 1.1.1.38
   NAD + L-Malate => CO2 + Pyruvate + NADH  (cytosol)
   Genes: MGYG000313469_1_1596_2720
2. oxaloacetate carboxy-lyase (pyruvate-forming), EC 4.1.1.112, 4.1.1.3, 7.2.4.2
   H+ + Oxaloacetate => CO2 + Pyruvate  (cytosol)
   Genes: ((MGYG000313469_14_28680_29696 or MGYG000313469_98_3322_2195) and MGYG000313469_98_2131_788) or MGYG000313469_1_1551_2717
Subsystem: L-carnitine degradation III

1. (S)-malate:NAD+ oxidoreductase (decarboxylating), EC 1.1.1.38
   NAD + L-Malate => CO2 + Pyruvate + NADH  (cytosol)
   Genes: MGYG000313469_1_1596_2720
2. oxaloacetate carboxy-lyase (pyruvate-forming), EC 4.1.1.112, 4.1.1.3, 7.2.4.2
   H+ + Oxaloacetate => CO2 + Pyruvate  (cytosol)
   Genes: ((MGYG000313469_14_28680_29696 or MGYG000313469_98_3322_2195) and MGYG000313469_98_2131_788) or MGYG000313469_1_1551_2717
Subsystem: L-malate degradation II

1. L-serine ammonia-lyase, EC 4.3.1.17, 4.2.1.13
   L-Serine => NH3 + Pyruvate  (cytosol)
Subsystem: L-isoleucine biosynthesis I (from threonine)

1. acetaldehyde:NAD+ oxidoreductase (CoA-acetylating), EC 1.2.1.10
   NAD + CoA + Acetaldehyde <=> H+ + Acetyl-CoA + NADH  (cytosol)
   Genes: MGYG000313469_40_12112_9524
2. butanal:NAD+ oxidoreductase (CoA-acylating), EC 1.2.1.57
   NAD + CoA + Butanal <=> H+ + NADH + Butyryl-CoA  (cytosol)
   Genes: MGYG000313469_40_12112_9533
Subsystem: 2-aminoethylphosphonate degradation I

1. acetaldehyde:NAD+ oxidoreductase (CoA-acetylating), EC 1.2.1.10
   NAD + CoA + Acetaldehyde <=> H+ + Acetyl-CoA + NADH  (cytosol)
   Genes: MGYG000313469_40_12112_9524
2. butanal:NAD+ oxidoreductase (CoA-acylating), EC 1.2.1.57
   NAD + CoA + Butanal <=> H+ + NADH + Butyryl-CoA  (cytosol)
   Genes: MGYG000313469_40_12112_9533
Subsystem: 2-hydroxypenta-2,4-dienoate degradation

1. acetaldehyde:NAD+ oxidoreductase (CoA-acetylating), EC 1.2.1.10
   NAD + CoA + Acetaldehyde <=> H+ + Acetyl-CoA + NADH  (cytosol)
   Genes: MGYG000313469_40_12112_9524
2. butanal:NAD+ oxidoreductase (CoA-acylating), EC 1.2.1.57
   NAD + CoA + Butanal <=> H+ + NADH + Butyryl-CoA  (cytosol)
   Genes: MGYG000313469_40_12112_9533
Subsystem: L-threonine degradation IV

1. acetaldehyde:NAD+ oxidoreductase (CoA-acetylating), EC 1.2.1.10
   NAD + CoA + Acetaldehyde <=> H+ + Acetyl-CoA + NADH  (cytosol)
   Genes: MGYG000313469_40_12112_9524
2. butanal:NAD+ oxidoreductase (CoA-acylating), EC 1.2.1.57
   NAD + CoA + Butanal <=> H+ + NADH + Butyryl-CoA  (cytosol)
   Genes: MGYG000313469_40_12112_9533
Subsystem: triethylamine degradation

1. acetaldehyde:NAD+ oxidoreductase (CoA-acetylating), EC 1.2.1.10
   NAD + CoA + Acetaldehyde <=> H+ + Acetyl-CoA + NADH  (cytosol)
   Genes: MGYG000313469_40_12112_9524
2. butanal:NAD+ oxidoreductase (CoA-acylating), EC 1.2.1.57
   NAD + CoA + Butanal <=> H+ + NADH + Butyryl-CoA  (cytosol)
   Genes: MGYG000313469_40_12112_9533
Subsystem: sulfoacetaldehyde degradation IV

1. acetyl-CoA:phosphate acetyltransferase, EC 2.3.1.8
   Phosphate + Acetyl-CoA <=> CoA + Acetylphosphate  (cytosol)
   Genes: MGYG000313469_91_5424_4438
2. ATP:acetate phosphotransferase, EC 2.7.2.1
   ATP + Acetate <=> ADP + Acetylphosphate  (cytosol)
   Genes: MGYG000313469_91_4416_3232
Subsystem: L-lysine fermentation to acetate and butanoate

1. acetyl-CoA:phosphate acetyltransferase, EC 2.3.1.8
   Phosphate + Acetyl-CoA <=> CoA + Acetylphosphate  (cytosol)
   Genes: MGYG000313469_91_5424_4438
2. ATP:acetate phosphotransferase, EC 2.7.2.1
   ATP + Acetate <=> ADP + Acetylphosphate  (cytosol)
   Genes: MGYG000313469_91_4416_3232
Subsystem: gallate degradation III (anaerobic)

1. acetyl-CoA:phosphate acetyltransferase, EC 2.3.1.8
   Phosphate + Acetyl-CoA <=> CoA + Acetylphosphate  (cytosol)
   Genes: MGYG000313469_91_5424_4438
2. ATP:acetate phosphotransferase, EC 2.7.2.1
   ATP + Acetate <=> ADP + Acetylphosphate  (cytosol)
   Genes: MGYG000313469_91_4416_3232
Subsystem: acetate and ATP formation from acetyl-CoA I

1. acetyl-CoA:phosphate acetyltransferase, EC 2.3.1.8
   Phosphate + Acetyl-CoA <=> CoA + Acetylphosphate  (cytosol)
   Genes: MGYG000313469_91_5424_4438
Subsystem: sulfoacetaldehyde degradation I

1. acetyl-CoA:phosphate acetyltransferase, EC 2.3.1.8
   Phosphate + Acetyl-CoA <=> CoA + Acetylphosphate  (cytosol)
   Genes: MGYG000313469_91_5424_4438
2. ATP:acetate phosphotransferase, EC 2.7.2.1
   ATP + Acetate <=> ADP + Acetylphosphate  (cytosol)
   Genes: MGYG000313469_91_4416_3232
Subsystem: pyruvate fermentation to acetate II

1. acetyl-CoA:phosphate acetyltransferase, EC 2.3.1.8
   Phosphate + Acetyl-CoA <=> CoA + Acetylphosphate  (cytosol)
   Genes: MGYG000313469_91_5424_4438
Subsystem: sulfolactate degradation II

1. L-Glutamate:NAD+ oxidoreductase (deaminating), EC 1.4.1.3
   H2O + NAD + L-Glutamate <=> H+ + NH3 + NADH + 2-Oxoglutarate  (cytosol)
   Genes: MGYG000313469_76_4995_6323
2. (R)-Lactate:NAD+ oxidoreductase, EC 1.1.1.28
   NAD + D-Lactate <=> H+ + Pyruvate + NADH  (cytosol)
   Genes: MGYG000313469_7_11713_10760
Subsystem: L-alanine degradation II (to D-lactate)

1. L-Glutamate:NAD+ oxidoreductase (deaminating), EC 1.4.1.3
   H2O + NAD + L-Glutamate <=> H+ + NH3 + NADH + 2-Oxoglutarate  (cytosol)
   Genes: MGYG000313469_76_4995_6323
Subsystem: L-glutamate degradation I

1. L-Glutamate:NAD+ oxidoreductase (deaminating), EC 1.4.1.3
   H2O + NAD + L-Glutamate <=> H+ + NH3 + NADH + 2-Oxoglutarate  (cytosol)
   Genes: MGYG000313469_76_4995_6323
2. L-Glutamate:NADP+ oxidoreductase (deaminating), EC 1.4.1.4
   H2O + NADP + L-Glutamate <=> H+ + NADPH + NH3 + 2-Oxoglutarate  (cytosol)
   Genes: MGYG000313469_11_23104_21710
Subsystem: L-glutamate biosynthesis II

1. L-Glutamate:NAD+ oxidoreductase (deaminating), EC 1.4.1.3
   H2O + NAD + L-Glutamate <=> H+ + NH3 + NADH + 2-Oxoglutarate  (cytosol)
   Genes: MGYG000313469_76_4995_6323
Subsystem: L-glutamate degradation V (via hydroxyglutarate)

1. L-Glutamate:NAD+ oxidoreductase (deaminating), EC 1.4.1.3
   H2O + NAD + L-Glutamate <=> H+ + NH3 + NADH + 2-Oxoglutarate  (cytosol)
   Genes: MGYG000313469_76_4995_6323
Subsystem: 4-aminobutanoate degradation V

1. L-Glutamate:NAD+ oxidoreductase (deaminating), EC 1.4.1.3
   H2O + NAD + L-Glutamate <=> H+ + NH3 + NADH + 2-Oxoglutarate  (cytosol)
   Genes: MGYG000313469_76_4995_6323
2. L-Glutamate:NADP+ oxidoreductase (deaminating), EC 1.4.1.4
   H2O + NADP + L-Glutamate <=> H+ + NADPH + NH3 + 2-Oxoglutarate  (cytosol)
   Genes: MGYG000313469_11_23104_21710
Subsystem: L-glutamate degradation X

1. L-Glutamate:NAD+ oxidoreductase (deaminating), EC 1.4.1.3
   H2O + NAD + L-Glutamate <=> H+ + NH3 + NADH + 2-Oxoglutarate  (cytosol)
   Genes: MGYG000313469_76_4995_6323
Subsystem: ethene biosynthesis IV (engineered)

1. L-Glutamate:NAD+ oxidoreductase (deaminating), EC 1.4.1.3
   H2O + NAD + L-Glutamate <=> H+ + NH3 + NADH + 2-Oxoglutarate  (cytosol)
   Genes: MGYG000313469_76_4995_6323
Subsystem: L-glutamate degradation XI (reductive Stickland reaction)

1. L-Glutamate:NADP+ oxidoreductase (deaminating), EC 1.4.1.4
   H2O + NADP + L-Glutamate <=> H+ + NADPH + NH3 + 2-Oxoglutarate  (cytosol)
   Genes: MGYG000313469_11_23104_21710
Subsystem: L-glutamate biosynthesis III

1. 2,5-dioxopentanoate:NADP+ 5-oxidoreductase, EC 1.2.1.3, 1.1.1.70
   H2O + NADP + 2,5-Dioxopentanoate <=> 2 H+ + NADPH + 2-Oxoglutarate  (cytosol)
   Genes: MGYG000313469_14_10637_9342
Subsystem: trans-4-hydroxy-L-proline degradation II

1. 2,5-dioxopentanoate:NADP+ 5-oxidoreductase, EC 1.2.1.3, 1.1.1.70
   H2O + NADP + 2,5-Dioxopentanoate <=> 2 H+ + NADPH + 2-Oxoglutarate  (cytosol)
   Genes: MGYG000313469_14_10637_9342
Subsystem: L-arabinose degradation III

1. 2,5-dioxopentanoate:NADP+ 5-oxidoreductase, EC 1.2.1.3, 1.1.1.70
   H2O + NADP + 2,5-Dioxopentanoate <=> 2 H+ + NADPH + 2-Oxoglutarate  (cytosol)
   Genes: MGYG000313469_14_10637_9342
Subsystem: D-galacturonate degradation II

1. 2,5-dioxopentanoate:NADP+ 5-oxidoreductase, EC 1.2.1.3, 1.1.1.70
   H2O + NADP + 2,5-Dioxopentanoate <=> 2 H+ + NADPH + 2-Oxoglutarate  (cytosol)
   Genes: MGYG000313469_14_10637_9342
Subsystem: D-galactarate degradation II

1. 2,5-dioxopentanoate:NADP+ 5-oxidoreductase, EC 1.2.1.3, 1.1.1.70
   H2O + NADP + 2,5-Dioxopentanoate <=> 2 H+ + NADPH + 2-Oxoglutarate  (cytosol)
   Genes: MGYG000313469_14_10637_9342
Subsystem: D-glucarate degradation II

1. 2,5-dioxopentanoate:NADP+ 5-oxidoreductase, EC 1.2.1.3, 1.1.1.70
   H2O + NADP + 2,5-Dioxopentanoate <=> 2 H+ + NADPH + 2-Oxoglutarate  (cytosol)
   Genes: MGYG000313469_14_10637_9342
Subsystem: D-glucuronate degradation II

1. 2,5-dioxopentanoate:NADP+ 5-oxidoreductase, EC 1.2.1.3, 1.1.1.70
   H2O + NADP + 2,5-Dioxopentanoate <=> 2 H+ + NADPH + 2-Oxoglutarate  (cytosol)
   Genes: MGYG000313469_14_10637_9342
Subsystem: L-lyxonate degradation

1. 2,5-dioxopentanoate:NADP+ 5-oxidoreductase, EC 1.2.1.3, 1.1.1.70
   H2O + NADP + 2,5-Dioxopentanoate <=> 2 H+ + NADPH + 2-Oxoglutarate  (cytosol)
   Genes: MGYG000313469_14_10637_9342
Subsystem: D-xylose degradation V

1. oxalate:oxygen oxidoreductase, EC 1.2.3.4
   2 H+ + O2 + Oxalate => 2 CO2 + H2O2  (cytosol)
   Genes: MGYG000313469_64_4379_3015
Subsystem: oxalate degradation IV

1. ATP:acetate phosphotransferase, EC 2.7.2.1
   ATP + Acetate <=> ADP + Acetylphosphate  (cytosol)
   Genes: MGYG000313469_91_4416_3232
2. 5,10-Methenyltetrahydrofolate 5-hydrolase(decyclizing), EC 3.5.4.9
   H2O + 5-10-Methenyltetrahydrofolate <=> H+ + 10-Formyltetrahydrofolate  (cytosol)
   Genes: MGYG000313469_22_12635_13456
Subsystem: purine nucleobases degradation I (anaerobic)

1. ATP:acetate phosphotransferase, EC 2.7.2.1
   ATP + Acetate <=> ADP + Acetylphosphate  (cytosol)
   Genes: MGYG000313469_91_4416_3232
Subsystem: glycine degradation (Stickland reaction)

1. L-Alanine:glyoxylate aminotransferase, EC 2.6.1.44
   L-Alanine + Glyoxalate => Pyruvate + Glycine  (cytosol)
   Genes: MGYG000313469_136_1670_2836 or MGYG000313469_20_2025_868 or MGYG000313469_32_17713_18897 or MGYG000313469_97_3567_2386 or MGYG000313469_9_20056_21144
Subsystem: glycine biosynthesis III

1. UDP-N-acetyl-D-glucosamine 4-epimerase, EC 5.1.3.7
   UDP-N-acetylglucosamine <=> UDP-N-acetyl-D-galactosamine  (cytosol)
   Genes: MGYG000313469_38_48_1049
Subsystem: UDP-N-acetyl-D-galactosamine biosynthesis I

1. UDP-N-acetyl-D-glucosamine 4-epimerase, EC 5.1.3.7
   UDP-N-acetylglucosamine <=> UDP-N-acetyl-D-galactosamine  (cytosol)
   Genes: MGYG000313469_38_48_1049
Subsystem: teichuronic acid biosynthesis (B. subtilis 168)

1. ATP:L-aspartate 4-phosphotransferase, EC 2.7.2.4
   ATP + L-Aspartate <=> ADP + 4-Phospho-L-aspartate  (cytosol)
2. L-Aspartate-4-semialdehyde:NADP+ oxidoreductase (phosphorylating), EC 1.2.1.11
   Phosphate + NADP + L-Aspartate4-semialdehyde <=> H+ + NADPH + 4-Phospho-L-aspartate  (cytosol)
   Genes: MGYG000313469_1_53394_52378
Subsystem: ectoine biosynthesis

1. ATP:L-aspartate 4-phosphotransferase, EC 2.7.2.4
   ATP + L-Aspartate <=> ADP + 4-Phospho-L-aspartate  (cytosol)
2. L-Aspartate-4-semialdehyde:NADP+ oxidoreductase (phosphorylating), EC 1.2.1.11
   Phosphate + NADP + L-Aspartate4-semialdehyde <=> H+ + NADPH + 4-Phospho-L-aspartate  (cytosol)
   Genes: MGYG000313469_1_53394_52378
Subsystem: spermidine biosynthesis II

1. ATP:L-aspartate 4-phosphotransferase, EC 2.7.2.4
   ATP + L-Aspartate <=> ADP + 4-Phospho-L-aspartate  (cytosol)
2. L-Aspartate-4-semialdehyde:NADP+ oxidoreductase (phosphorylating), EC 1.2.1.11
   Phosphate + NADP + L-Aspartate4-semialdehyde <=> H+ + NADPH + 4-Phospho-L-aspartate  (cytosol)
   Genes: MGYG000313469_1_53394_52378
Subsystem: norspermidine biosynthesis

1. ATP:L-aspartate 4-phosphotransferase, EC 2.7.2.4
   ATP + L-Aspartate <=> ADP + 4-Phospho-L-aspartate  (cytosol)
2. L-Aspartate-4-semialdehyde:NADP+ oxidoreductase (phosphorylating), EC 1.2.1.11
   Phosphate + NADP + L-Aspartate4-semialdehyde <=> H+ + NADPH + 4-Phospho-L-aspartate  (cytosol)
   Genes: MGYG000313469_1_53394_52378
Subsystem: grixazone biosynthesis

1. ATP:L-aspartate 4-phosphotransferase, EC 2.7.2.4
   ATP + L-Aspartate <=> ADP + 4-Phospho-L-aspartate  (cytosol)
2. L-Aspartate-4-semialdehyde:NADP+ oxidoreductase (phosphorylating), EC 1.2.1.11
   Phosphate + NADP + L-Aspartate4-semialdehyde <=> H+ + NADPH + 4-Phospho-L-aspartate  (cytosol)
   Genes: MGYG000313469_1_53394_52378
Subsystem: L-methionine biosynthesis IV

1. ATP:L-aspartate 4-phosphotransferase, EC 2.7.2.4
   ATP + L-Aspartate <=> ADP + 4-Phospho-L-aspartate  (cytosol)
2. L-Aspartate-4-semialdehyde:NADP+ oxidoreductase (phosphorylating), EC 1.2.1.11
   Phosphate + NADP + L-Aspartate4-semialdehyde <=> H+ + NADPH + 4-Phospho-L-aspartate  (cytosol)
   Genes: MGYG000313469_1_53394_52378
Subsystem: platensimycin biosynthesis

1. ATP:L-aspartate 4-phosphotransferase, EC 2.7.2.4
   ATP + L-Aspartate <=> ADP + 4-Phospho-L-aspartate  (cytosol)
2. L-Aspartate-4-semialdehyde:NADP+ oxidoreductase (phosphorylating), EC 1.2.1.11
   Phosphate + NADP + L-Aspartate4-semialdehyde <=> H+ + NADPH + 4-Phospho-L-aspartate  (cytosol)
   Genes: MGYG000313469_1_53394_52378
Subsystem: cremeomycin biosynthesis

1. ATP:L-aspartate 4-phosphotransferase, EC 2.7.2.4
   ATP + L-Aspartate <=> ADP + 4-Phospho-L-aspartate  (cytosol)
2. L-Aspartate-4-semialdehyde:NADP+ oxidoreductase (phosphorylating), EC 1.2.1.11
   Phosphate + NADP + L-Aspartate4-semialdehyde <=> H+ + NADPH + 4-Phospho-L-aspartate  (cytosol)
   Genes: MGYG000313469_1_53394_52378
Subsystem: PWY-6559-2

1. L-Aspartate:ammonia ligase (AMP-forming), EC 6.3.1.1
   ATP + NH3 + L-Aspartate => 2 H+ + AMP + PPi + L-Asparagine  (cytosol)
   Genes: MGYG000313469_27_22988_21993
Subsystem: L-asparagine biosynthesis I

1. L-Aspartate:ammonia ligase (AMP-forming), EC 6.3.1.1
   ATP + NH3 + L-Aspartate => 2 H+ + AMP + PPi + L-Asparagine  (cytosol)
   Genes: MGYG000313469_27_22988_21993
Subsystem: L-asparagine biosynthesis II

1. L-Asparagine amidohydrolase, EC 3.5.1.38, 3.5.1.1
   H2O + L-Asparagine => NH3 + L-Aspartate  (cytosol)
   Genes: MGYG000313469_1_69110_70099
Subsystem: L-asparagine degradation I

1. L-Asparagine amidohydrolase, EC 3.5.1.38, 3.5.1.1
   H2O + L-Asparagine => NH3 + L-Aspartate  (cytosol)
   Genes: MGYG000313469_1_69110_70099
Subsystem: PWY-8402

1. L-Aspartate ammonia-lyase, EC 4.3.1.1
   L-Aspartate => NH3 + Fumarate  (cytosol)
   Genes: MGYG000313469_5_32867_34243
Subsystem: PWY-8419

1. ATP:CMP phosphotransferase, EC 2.7.4.22, 2.7.4.14, 2.7.4.5
   ATP + H+ + CMP => ADP + CDP  (cytosol)
   Genes: MGYG000313469_22_1420_2061 or MGYG000313469_58_417_1106
2. ATP:dCMP phosphotransferase, EC 2.7.4.22, 2.7.4.14, 2.7.4.5
   ATP + H+ + dCMP <=> ADP + dCDP  (cytosol)
   Genes: MGYG000313469_22_1420_2061 or MGYG000313469_58_417_1106
Subsystem: CMP phosphorylation

1. acetyl-CoA:L-serine O-acetyltransferase, EC 2.3.1.30
   Acetyl-CoA + L-Serine => CoA + O-Acetyl-L-serine  (cytosol)
   Genes: MGYG000313469_20_12505_13146
Subsystem: D-cycloserine biosynthesis

1. L-serine hydro-lyase (adding indole; L-tryptophan-forming), EC 4.2.1.122
   L-Serine + indol => H2O + L-Tryptophan  (cytosol)
   Genes: MGYG000313469_63_10021_11178
Subsystem: L-tryptophan biosynthesis

1. L-serine hydro-lyase (adding indole; L-tryptophan-forming), EC 4.2.1.122
   L-Serine + indol => H2O + L-Tryptophan  (cytosol)
   Genes: MGYG000313469_63_10021_11178
Subsystem: TRPSYN-PWY2

1. L-Tryptophan:2-oxoglutarate aminotransferase, EC 2.6.1.1, 2.6.1.57, 2.6.1.27
   2-Oxoglutarate + L-Tryptophan <=> L-Glutamate + Indolepyruvate  (cytosol)
   Genes: MGYG000313469_20_2025_868 or MGYG000313469_32_17704_18888
2. 5-Hydroxy-L-tryptophan:2-oxoglutarate aminotransferase, EC 2.6.1.1, 2.6.1.57, 2.6.1.27
   2-Oxoglutarate + 5-Hydroxy-L-tryptophan <=> L-Glutamate + 5-Hydroxyindolepyruvate  (cytosol)
   Genes: MGYG000313469_20_2025_868 or MGYG000313469_32_17704_18888
Subsystem: L-tyrosine degradation II

1. L-Tryptophan:2-oxoglutarate aminotransferase, EC 2.6.1.1, 2.6.1.57, 2.6.1.27
   2-Oxoglutarate + L-Tryptophan <=> L-Glutamate + Indolepyruvate  (cytosol)
   Genes: MGYG000313469_20_2025_868 or MGYG000313469_32_17704_18888
2. 5-Hydroxy-L-tryptophan:2-oxoglutarate aminotransferase, EC 2.6.1.1, 2.6.1.57, 2.6.1.27
   2-Oxoglutarate + 5-Hydroxy-L-tryptophan <=> L-Glutamate + 5-Hydroxyindolepyruvate  (cytosol)
   Genes: MGYG000313469_20_2025_868 or MGYG000313469_32_17704_18888
Subsystem: 4-hydroxyphenylpyruvate biosynthesis

1. L-Tryptophan:2-oxoglutarate aminotransferase, EC 2.6.1.1, 2.6.1.57, 2.6.1.27
   2-Oxoglutarate + L-Tryptophan <=> L-Glutamate + Indolepyruvate  (cytosol)
   Genes: MGYG000313469_20_2025_868 or MGYG000313469_32_17704_18888
2. 5-Hydroxy-L-tryptophan:2-oxoglutarate aminotransferase, EC 2.6.1.1, 2.6.1.57, 2.6.1.27
   2-Oxoglutarate + 5-Hydroxy-L-tryptophan <=> L-Glutamate + 5-Hydroxyindolepyruvate  (cytosol)
   Genes: MGYG000313469_20_2025_868 or MGYG000313469_32_17704_18888
Subsystem: L-tyrosine degradation IV (to 4-methylphenol)

1. L-Tryptophan:2-oxoglutarate aminotransferase, EC 2.6.1.1, 2.6.1.57, 2.6.1.27
   2-Oxoglutarate + L-Tryptophan <=> L-Glutamate + Indolepyruvate  (cytosol)
   Genes: MGYG000313469_20_2025_868 or MGYG000313469_32_17704_18888
2. 5-Hydroxy-L-tryptophan:2-oxoglutarate aminotransferase, EC 2.6.1.1, 2.6.1.57, 2.6.1.27
   2-Oxoglutarate + 5-Hydroxy-L-tryptophan <=> L-Glutamate + 5-Hydroxyindolepyruvate  (cytosol)
   Genes: MGYG000313469_20_2025_868 or MGYG000313469_32_17704_18888
Subsystem: indole-3-acetate biosynthesis VI (bacteria)

1. L-Tryptophan:2-oxoglutarate aminotransferase, EC 2.6.1.1, 2.6.1.57, 2.6.1.27
   2-Oxoglutarate + L-Tryptophan <=> L-Glutamate + Indolepyruvate  (cytosol)
   Genes: MGYG000313469_20_2025_868 or MGYG000313469_32_17704_18888
2. 5-Hydroxy-L-tryptophan:2-oxoglutarate aminotransferase, EC 2.6.1.1, 2.6.1.57, 2.6.1.27
   2-Oxoglutarate + 5-Hydroxy-L-tryptophan <=> L-Glutamate + 5-Hydroxyindolepyruvate  (cytosol)
   Genes: MGYG000313469_20_2025_868 or MGYG000313469_32_17704_18888
Subsystem: L-tyrosine degradation I

1. L-Tryptophan:2-oxoglutarate aminotransferase, EC 2.6.1.1, 2.6.1.57, 2.6.1.27
   2-Oxoglutarate + L-Tryptophan <=> L-Glutamate + Indolepyruvate  (cytosol)
   Genes: MGYG000313469_20_2025_868 or MGYG000313469_32_17704_18888
2. 5-Hydroxy-L-tryptophan:2-oxoglutarate aminotransferase, EC 2.6.1.1, 2.6.1.57, 2.6.1.27
   2-Oxoglutarate + 5-Hydroxy-L-tryptophan <=> L-Glutamate + 5-Hydroxyindolepyruvate  (cytosol)
   Genes: MGYG000313469_20_2025_868 or MGYG000313469_32_17704_18888
Subsystem: L-tyrosine biosynthesis I

1. L-Phenylalanine:2-oxoglutarate aminotransferase, EC 2.6.1.1, 2.6.1.57, 2.6.1.27
   2-Oxoglutarate + L-Phenylalanine <=> L-Glutamate + Phenylpyruvate  (cytosol)
   Genes: MGYG000313469_20_2025_868 or MGYG000313469_32_17704_18888
Subsystem: L-homophenylalanine biosynthesis

1. (S)-Lactate:NAD+ oxidoreductase, EC 1.1.1.27
   NAD + L-Lactate <=> H+ + Pyruvate + NADH  (cytosol)
   Genes: MGYG000313469_5_31891_32820
2. 3-Mercaptolactate:NAD+ oxidoreductase, EC 1.1.1.27
   NAD + 3-Mercaptolactate <=> H+ + NADH + Mercaptopyruvate  (cytosol)
   Genes: MGYG000313469_5_31891_32820
Subsystem: pyruvate fermentation to lactate

1. (R)-Lactate:NAD+ oxidoreductase, EC 1.1.1.28
   NAD + D-Lactate <=> H+ + Pyruvate + NADH  (cytosol)
   Genes: MGYG000313469_7_11713_10760
Subsystem: vancomycin resistance I

1. (R)-Lactate:NAD+ oxidoreductase, EC 1.1.1.28
   NAD + D-Lactate <=> H+ + Pyruvate + NADH  (cytosol)
   Genes: MGYG000313469_7_11713_10760
Subsystem: PWY-8274

1. Glycolate:NAD+ oxidoreductase, EC 1.1.1.29
   NAD + Glycolate => H+ + NADH + Glyoxalate  (cytosol)
   Genes: MGYG000313469_93_2665_1760
2. D-Glycerate:NAD+ 2-oxidoreductase, EC 1.1.1.81
   NAD + Glycerate <=> H+ + NADH + Hydroxypyruvate  (cytosol)
   Genes: MGYG000313469_93_2665_1760
Subsystem: D-xylose degradation IV

1. L-Cysteine hydrogen-sulfide-lyase (deaminating; pyruvate-forming), EC 4.4.1.1, 4.2.1.15
   H2O + L-Cysteine => H+ + NH3 + Pyruvate + H2S  (cytosol)
   Genes: MGYG000313469_3_14173_15291
Subsystem: L-cysteine degradation II

1. sn-Glycerol-3-phosphate:NAD+ 2-oxidoreductase, EC 1.1.1.94
   H+ + NADH + Glycerone-phosphate => NAD + Glycerol-3-phosphate  (cytosol)
   Genes: MGYG000313469_8_42662_43639
2. sn-Glycerol-3-phosphate:NADP+ 2-oxidoreductase, EC 1.1.1.94
   H+ + NADPH + Glycerone-phosphate => NADP + Glycerol-3-phosphate  (cytosol)
   Genes: MGYG000313469_8_42662_43639
Subsystem: CDP-diacylglycerol biosynthesis II

1. sn-Glycerol-3-phosphate:NAD+ 2-oxidoreductase, EC 1.1.1.94
   H+ + NADH + Glycerone-phosphate => NAD + Glycerol-3-phosphate  (cytosol)
   Genes: MGYG000313469_8_42662_43639
2. sn-Glycerol-3-phosphate:NADP+ 2-oxidoreductase, EC 1.1.1.94
   H+ + NADPH + Glycerone-phosphate => NADP + Glycerol-3-phosphate  (cytosol)
   Genes: MGYG000313469_8_42662_43639
Subsystem: CDP-diacylglycerol biosynthesis I

1. sn-Glycerol-3-phosphate:NAD+ 2-oxidoreductase, EC 1.1.1.94
   H+ + NADH + Glycerone-phosphate => NAD + Glycerol-3-phosphate  (cytosol)
   Genes: MGYG000313469_8_42662_43639
2. sn-Glycerol-3-phosphate:NADP+ 2-oxidoreductase, EC 1.1.1.94
   H+ + NADPH + Glycerone-phosphate => NADP + Glycerol-3-phosphate  (cytosol)
   Genes: MGYG000313469_8_42662_43639
Subsystem: CDP-diacylglycerol biosynthesis III

1. ATP:glycerol 3-phosphotransferase, EC 2.7.1.30
   ATP + Glycerol => ADP + H+ + Glycerol-3-phosphate  (cytosol)
   Genes: MGYG000313469_8_26031_27509
Subsystem: glycerol degradation I

1. L-Cysteine:2-oxoglutarate aminotransferase, EC 2.6.1.1
   2-Oxoglutarate + L-Cysteine <=> L-Glutamate + Mercaptopyruvate  (cytosol)
   Genes: MGYG000313469_20_2025_868 or MGYG000313469_32_17704_18888
Subsystem: L-cysteine degradation III

1. 3-aminopropanal:NAD+ oxidoreductase, EC 1.2.1.3, 1.1.1.70
   2 H+ + NADH + beta-Alanine <=> H2O + NAD + 3-Aminopropanal  (cytosol)
   Genes: MGYG000313469_14_10637_9342
2. 4-aminobutanal:NAD+ 1-oxidoreductase, EC 1.2.1.3, 1.1.1.70
   H2O + NAD + 4-Aminobutanal => 2 H+ + NADH + GABA  (cytosol)
   Genes: MGYG000313469_14_10637_9342
Subsystem: putrescine degradation I

1. 3-aminopropanal:NAD+ oxidoreductase, EC 1.2.1.3, 1.1.1.70
   2 H+ + NADH + beta-Alanine <=> H2O + NAD + 3-Aminopropanal  (cytosol)
   Genes: MGYG000313469_14_10637_9342
2. 4-aminobutanal:NAD+ 1-oxidoreductase, EC 1.2.1.3, 1.1.1.70
   H2O + NAD + 4-Aminobutanal => 2 H+ + NADH + GABA  (cytosol)
   Genes: MGYG000313469_14_10637_9342
Subsystem: L-lysine degradation I

1. 3-aminopropanal:NAD+ oxidoreductase, EC 1.2.1.3, 1.1.1.70
   2 H+ + NADH + beta-Alanine <=> H2O + NAD + 3-Aminopropanal  (cytosol)
   Genes: MGYG000313469_14_10637_9342
2. 4-aminobutanal:NAD+ 1-oxidoreductase, EC 1.2.1.3, 1.1.1.70
   H2O + NAD + 4-Aminobutanal => 2 H+ + NADH + GABA  (cytosol)
   Genes: MGYG000313469_14_10637_9342
Subsystem: putrescine degradation IV

1. 3-aminopropanal:NAD+ oxidoreductase, EC 1.2.1.3, 1.1.1.70
   2 H+ + NADH + beta-Alanine <=> H2O + NAD + 3-Aminopropanal  (cytosol)
   Genes: MGYG000313469_14_10637_9342
2. 4-aminobutanal:NAD+ 1-oxidoreductase, EC 1.2.1.3, 1.1.1.70
   H2O + NAD + 4-Aminobutanal => 2 H+ + NADH + GABA  (cytosol)
   Genes: MGYG000313469_14_10637_9342
Subsystem: putrescine degradation V

1. 3-aminopropanal:NAD+ oxidoreductase, EC 1.2.1.3, 1.1.1.70
   2 H+ + NADH + beta-Alanine <=> H2O + NAD + 3-Aminopropanal  (cytosol)
   Genes: MGYG000313469_14_10637_9342
2. 4-aminobutanal:NAD+ 1-oxidoreductase, EC 1.2.1.3, 1.1.1.70
   H2O + NAD + 4-Aminobutanal => 2 H+ + NADH + GABA  (cytosol)
   Genes: MGYG000313469_14_10637_9342
Subsystem: L-lysine degradation X

1. (S)-2-Methyl-3-oxopropanoyl-CoA:pyruvate carboxyltransferase, EC 2.1.3.1
   Pyruvate + D-methylmalonyl-CoA <=> Oxaloacetate + Propionyl-CoA  (cytosol)
   Genes: MGYG000313469_98_2140_791
2. (S)-malate hydro-lyase (fumarate-forming), EC 4.2.1.2
   L-Malate <=> H2O + Fumarate  (cytosol)
   Genes: MGYG000313469_5_32858_34228
Subsystem: pyruvate fermentation to propanoate I